A KEGG organism pathway
Organism: Kitasatospora setae (Prokaryotes > Bacteria > Actinomycetota > Kitasatospora) (part 9 of 9)
Derived from the reference map by orthology, which does not show that the pathway is active here.

[Further reactions]
- O-Acetyl-L-homoserine <=> L-Homocysteine. O-Acetyl-L-homoserine + Thiosulfate + Thioredoxin + H+ <=> L-Homocysteine + Sulfite + Thioredoxin disulfide + Acetate (R02026). Catalysed by cystathionine gamma-synthase: metB; O-acetylhomoserine (thiol)-lyase: metY.
- Imidazole-4-acetaldehyde <=> Imidazole-4-acetate. Imidazole-4-acetaldehyde + NAD+ + H2O <=> Imidazole-4-acetate + NADH + H+ (R04065, EC 1.2.1.3). Catalysed by aldehyde dehydrogenase (NAD+): KSE_20400, KSE_30090.
- N-Methylhistamine <=> Methylimidazole acetaldehyde. N-Methylhistamine + H2O + Oxygen <=> Methylimidazole acetaldehyde + Ammonia + Hydrogen peroxide (R04674, EC 1.4.3.4). Catalysed by monoamine oxidase: KSE_60570, gox.
- Mannitol <=> D-Mannitol 1-phosphate. D-Mannitol 1-phosphate + H2O <=> Mannitol + Orthophosphate (R02167, EC 3.1.3.22). Catalysed by mannitol-1-/sugar-/sorbitol-6-phosphatase: KSE_07690, KSE_48040.
- Nicotinamide-beta-riboside <=> Nicotinamide. Nicotinamide-beta-riboside + Orthophosphate <=> Nicotinamide + alpha-D-Ribose 1-phosphate (R02294, EC 2.4.2.1). Catalysed by purine-nucleoside phosphorylase: punA.
- Nicotinamide-beta-riboside <=> Nicotinamide D-ribonucleotide. Nicotinamide D-ribonucleotide + H2O <=> Nicotinamide-beta-riboside + Orthophosphate (R02323, EC 3.1.3.5). Catalysed by 5'-nucleotidase: KSE_43570, KSE_74800; 5'-nucleotidase: KSE_27940; 5'-nucleotidase / UDP-sugar diphosphatase: KSE_05670.
- Nicotinamide D-ribonucleotide <=> NAD+. NAD+ + H2O <=> AMP + Nicotinamide D-ribonucleotide (R00103, EC 3.6.1.22). Catalysed by NAD+ diphosphatase: KSE_48930.
- Nicotinamide D-ribonucleotide <=> NAD+. ATP + Nicotinamide D-ribonucleotide <=> Diphosphate + NAD+ (R00137, EC 2.7.7.18). Catalysed by nicotinate-nucleotide adenylyltransferase: nadD.
- Nicotinamide D-ribonucleotide <=> Nicotinate D-ribonucleotide. Nicotinamide D-ribonucleotide + H2O <=> Nicotinate D-ribonucleotide + Ammonia (R02322, EC 3.5.1.42). Catalysed by nicotinamide-nucleotide amidase: KSE_53490.
- L-Rhamnonate <=> 2-Dehydro-3-deoxy-L-rhamnonate. L-Rhamnonate <=> 2-Dehydro-3-deoxy-L-rhamnonate + H2O (R03774, EC 4.2.1.90). Catalysed by L-rhamnonate dehydratase: KSE_40790.
- Deoxycytidine <=> Deoxyuridine. Deoxycytidine + H2O <=> Deoxyuridine + Ammonia (R02485, EC 3.5.4.5). Catalysed by cytidine deaminase: KSE_02560, cdd.
- Deoxyuridine <=> dUMP. ATP + Deoxyuridine <=> ADP + dUMP (R02099, EC 2.7.1.21). Catalysed by thymidine kinase: tdk.
- Deoxyuridine <=> dUMP. dUMP + H2O <=> Deoxyuridine + Orthophosphate (R02102, EC 3.1.3.5). Catalysed by 5'-nucleotidase: KSE_43570, KSE_74800; 5'-nucleotidase: KSE_27940; 5'-nucleotidase / UDP-sugar diphosphatase: KSE_05670.
- Deoxyuridine <=> Uracil. Deoxyuridine + Orthophosphate <=> Uracil + 2-Deoxy-D-ribose 1-phosphate (R02484, EC 2.4.2.4, 2.4.2.1). Catalysed by thymidine phosphorylase: deoA; purine-nucleoside phosphorylase: punA.
- beta-D-Fructose 6-phosphate <=> alpha-D-Glucose 6-phosphate. alpha-D-Glucose 6-phosphate <=> beta-D-Fructose 6-phosphate (R02740, EC 5.3.1.9). Catalysed by glucose-6-phosphate isomerase: pgi.
- 2-Deoxy-D-ribose 5-phosphate <=> D-Glyceraldehyde 3-phosphate. 2-Deoxy-D-ribose 5-phosphate <=> D-Glyceraldehyde 3-phosphate + Acetaldehyde (R01066, EC 4.1.2.4). Catalysed by deoxyribose-phosphate aldolase: deoC (KSE_30080).
- 2-Deoxy-D-ribose 5-phosphate <=> Deoxyribose. 2-Deoxy-D-ribose 5-phosphate + ADP <=> Deoxyribose + ATP (R02750, EC 2.7.1.15). Catalysed by ribokinase: rbsK.
- 3-Oxoacyl-[acyl-carrier protein] <=> (3R)-3-Hydroxyacyl-[acyl-carrier protein]. (3R)-3-Hydroxyacyl-[acyl-carrier protein] + NADP+ <=> 3-Oxoacyl-[acyl-carrier protein] + NADPH + H+ (R02767, EC 1.1.1.100). Catalysed by 3-oxoacyl-[acyl-carrier protein] reductase: KSE_11260, KSE_17510, fabG, KSE_46920, KSE_56930, KSE_57080, KSE_64480, KSE_65960, KSE_75270.
- (3R)-3-Hydroxyacyl-[acyl-carrier protein] <=> trans-2,3-Dehydroacyl-[acyl-carrier protein]. (3R)-3-Hydroxyacyl-[acyl-carrier protein] <=> trans-2,3-Dehydroacyl-[acyl-carrier protein] + H2O (R10208, EC 4.2.1.59). Catalysed by 3-hydroxyacyl-[acyl-carrier-protein] dehydratase: fabZ.
- UDP-N-acetylmuramoyl-L-alanine <=> UDP-N-acetylmuramoyl-L-alanyl-D-glutamate. ATP + UDP-N-acetylmuramoyl-L-alanine + D-Glutamate <=> ADP + Orthophosphate + UDP-N-acetylmuramoyl-L-alanyl-D-glutamate (R02783, EC 6.3.2.9). Catalysed by UDP-N-acetylmuramoylalanine--D-glutamate ligase: murD (KSE_21250).
- UDP-N-acetylmuramoyl-L-alanyl-gamma-D-glutamyl-L-lysine <=> UDPMurNAc(oyl-L-Ala-D-gamma-Glu-L-Lys-D-Ala-D-Ala). ATP + UDP-N-acetylmuramoyl-L-alanyl-gamma-D-glutamyl-L-lysine + D-Alanyl-D-alanine <=> ADP + Orthophosphate + UDPMurNAc(oyl-L-Ala-D-gamma-Glu-L-Lys-D-Ala-D-Ala) (R04573, EC 6.3.2.10). Catalysed by UDP-N-acetylmuramoyl-tripeptide--D-alanyl-D-alanine ligase: murF.
- UDPMurNAc(oyl-L-Ala-D-gamma-Glu-L-Lys-D-Ala-D-Ala) <=> MurAc(oyl-L-Ala-D-gamma-Glu-L-Lys-D-Ala-D-Ala)-diphospho-undecaprenol. UDPMurNAc(oyl-L-Ala-D-gamma-Glu-L-Lys-D-Ala-D-Ala) + di-trans,poly-cis-Undecaprenyl phosphate <=> UMP + MurAc(oyl-L-Ala-D-gamma-Glu-L-Lys-D-Ala-D-Ala)-diphospho-undecaprenol (R05629, EC 2.7.8.13). Catalysed by phospho-N-acetylmuramoyl-pentapeptide-transferase: mraY.
- MurAc(oyl-L-Ala-D-gamma-Glu-L-Lys-D-Ala-D-Ala)-diphospho-undecaprenol <=> Undecaprenyl-diphospho-N-acetylmuramoyl-(N-acetylglucosamine)-L-alanyl-gamma-D-glutamyl-L-lysyl-D-alanyl-D-alanine. MurAc(oyl-L-Ala-D-gamma-Glu-L-Lys-D-Ala-D-Ala)-diphospho-undecaprenol + UDP-N-acetyl-alpha-D-glucosamine <=> Undecaprenyl-diphospho-N-acetylmuramoyl-(N-acetylglucosamine)-L-alanyl-gamma-D-glutamyl-L-lysyl-D-alanyl-D-alanine + UDP (R05662, EC 2.4.1.227). Catalysed by UDP-N-acetylglucosamine--N-acetylmuramyl-(pentapeptide) pyrophosphoryl-undecaprenol N-acetylglucosamine transferase: murG3, murG1, murG2.
- Undecaprenyl-diphospho-N-acetylmuramoyl-(N-acetylglucosamine)-L-alanyl-gamma-D-glutamyl-L-lysyl-D-alanyl-D-alanine <=> Undecaprenyl-diphospho-N-acetylmuramoyl-(N-acetylglucosamine)-L-alanyl-D-isoglutaminyl-L-lysyl-D-alanyl-D-alanine. ATP + Undecaprenyl-diphospho-N-acetylmuramoyl-(N-acetylglucosamine)-L-alanyl-gamma-D-glutamyl-L-lysyl-D-alanyl-D-alanine + Ammonia <=> ADP + Orthophosphate + Undecaprenyl-diphospho-N-acetylmuramoyl-(N-acetylglucosamine)-L-alanyl-D-isoglutaminyl-L-lysyl-D-alanyl-D-alanine (R05030, EC 6.3.5.13). Catalysed by lipid II isoglutaminyl synthase (glutamine-hydrolysing): KSE_08480; lipid II isoglutaminyl synthase (glutamine-hydrolysing): KSE_08470.
- XTP <=> Xanthosine 5'-phosphate. XTP + H2O <=> Xanthosine 5'-phosphate + Diphosphate (R02720, EC 3.6.1.66). Catalysed by XTP/dITP diphosphohydrolase: KSE_28150.
- 5-Hydroxyindoleacetaldehyde <=> Serotonin. Serotonin + H2O + Oxygen <=> 5-Hydroxyindoleacetaldehyde + Ammonia + Hydrogen peroxide (R02908, EC 1.4.3.4). Catalysed by monoamine oxidase: KSE_60570, gox.
- Pantetheine <=> Pantetheine 4'-phosphate. ATP + Pantetheine <=> ADP + Pantetheine 4'-phosphate (R02971, EC 2.7.1.33). Catalysed by type I pantothenate kinase: coaA; type III pantothenate kinase: coaX.
- UDP-N-acetylmuramoyl-L-alanine <=> UDP-N-acetylmuramate. ATP + UDP-N-acetylmuramate + L-Alanine <=> ADP + Orthophosphate + UDP-N-acetylmuramoyl-L-alanine (R03193, EC 6.3.2.8). Catalysed by UDP-N-acetylmuramate--alanine ligase: murC (KSE_55230).
- O-Acetyl-L-homoserine <=> L-Cystathionine. O-Acetyl-L-homoserine + L-Cysteine <=> L-Cystathionine + Acetate (R03217, EC 2.5.1.48). Catalysed by cystathionine gamma-synthase: metB.
- 4-Trimethylammoniobutanal <=> 4-Trimethylammoniobutanoate. 4-Trimethylammoniobutanal + NAD+ + H2O <=> 4-Trimethylammoniobutanoate + NADH + H+ (R03283, EC 1.2.1.3). Catalysed by aldehyde dehydrogenase (NAD+): KSE_20400, KSE_30090.
- 4-Trimethylammoniobutanoate <=> Carnitine. 4-Trimethylammoniobutanoate + 2-Oxoglutarate + Oxygen <=> Carnitine + Succinate + CO2 (R02397, EC 1.14.11.1). Catalysed by gamma-butyrobetaine dioxygenase: KSE_56020.
- 2-Carboxy-2,5-dihydro-5-oxofuran-2-acetate <=> 2-Oxo-2,3-dihydrofuran-5-acetate. 2-Carboxy-2,5-dihydro-5-oxofuran-2-acetate <=> 2-Oxo-2,3-dihydrofuran-5-acetate + CO2 (R03470, EC 4.1.1.44). Catalysed by 4-carboxymuconolactone decarboxylase: KSE_09100.
- 2',3'-Cyclic AMP <=> 3'-AMP. 2',3'-Cyclic AMP + H2O <=> 3'-AMP (R03537, EC 3.1.4.16). Catalysed by 2',3'-cyclic-nucleotide 2'-phosphodiesterase / 3'-nucleotidase: cpdB (KSE_20370).
- 3'-AMP <=> Adenosine. 3'-AMP + H2O <=> Adenosine + Orthophosphate (R01562, EC 3.1.3.6). Catalysed by 2',3'-cyclic-nucleotide 2'-phosphodiesterase / 3'-nucleotidase: cpdB.
- 2',3'-Cyclic UMP <=> 3'-UMP. 2',3'-Cyclic UMP + H2O <=> 3'-UMP (R03538, EC 3.1.4.16). Catalysed by 2',3'-cyclic-nucleotide 2'-phosphodiesterase / 3'-nucleotidase: cpdB.
- 3'-UMP <=> Uridine. 3'-UMP + H2O <=> Uridine + Orthophosphate (R01877, EC 3.1.3.6). Catalysed by 2',3'-cyclic-nucleotide 2'-phosphodiesterase / 3'-nucleotidase: cpdB.
- Carbamate <=> Carbamoyl phosphate. ATP + Carbamate <=> ADP + Carbamoyl phosphate (R01395, EC 6.3.5.5). Catalysed by carbamoyl-phosphate synthase large subunit: KSE_08120, carB; carbamoyl-phosphate synthase small subunit: carA.
- D-Allose 6-phosphate <=> D-Allulose 6-phosphate (R09030, EC 5.3.1.6). Catalysed by ribose 5-phosphate isomerase B: rpiB.
- L-Selenocysteine <=> L-Alanine + Hydrogen selenide. L-Selenocysteine + Reduced acceptor <=> Hydrogen selenide + L-Alanine + Acceptor (R03599, EC 4.4.1.16). Catalysed by cysteine desulfurase / selenocysteine lyase: KSE_04580, sufS (KSE_55650).
- Aminoacetone <=> Methylglyoxal. Aminoacetone + H2O + Oxygen <=> Methylglyoxal + Ammonia + Hydrogen peroxide (R02529, EC 1.4.3.4). Catalysed by monoamine oxidase: KSE_60570, gox.
- Phylloquinone <=> Phylloquinol. Phylloquinone + NADH + H+ <=> Phylloquinol + NAD+ (R03816, EC 1.6.5.2). Catalysed by NAD(P)H dehydrogenase (quinone): KSE_74970; NAD(P)H dehydrogenase (quinone): KSE_58860, KSE_58890; NAD(P)H dehydrogenase (quinone): KSE_11900, KSE_74950.
- Glutaminyl-tRNA <=> L-Glutamyl-tRNA(Gln). Glutaminyl-tRNA + L-Glutamate + Orthophosphate + ADP <=> L-Glutamyl-tRNA(Gln) + L-Glutamine + ATP + H2O (R03905, EC 6.3.5.7). Catalysed by aspartyl-tRNA(Asn)/glutamyl-tRNA(Gln) amidotransferase subunit A: gatA (KSE_51120); aspartyl-tRNA(Asn)/glutamyl-tRNA(Gln) amidotransferase subunit B: gatB (KSE_51140); aspartyl-tRNA(Asn)/glutamyl-tRNA(Gln) amidotransferase subunit C: gatC (KSE_51110).
- 2',3'-Cyclic CMP <=> 3'-CMP. 2',3'-Cyclic CMP + H2O <=> 3'-CMP (R03929, EC 3.1.4.16). Catalysed by 2',3'-cyclic-nucleotide 2'-phosphodiesterase / 3'-nucleotidase: cpdB.
- 3'-CMP <=> Cytidine. 3'-CMP + H2O <=> Cytidine + Orthophosphate (R02370, EC 3.1.3.6). Catalysed by 2',3'-cyclic-nucleotide 2'-phosphodiesterase / 3'-nucleotidase: cpdB.
- 3-Hydroxyisovaleryl-CoA <=> 3-Methylcrotonyl-CoA. 3-Hydroxyisovaleryl-CoA <=> 3-Methylcrotonyl-CoA + H2O (R04137, EC 4.2.1.17). Catalysed by enoyl-CoA hydratase: KSE_61760; 3-hydroxyacyl-CoA dehydrogenase / enoyl-CoA hydratase / 3-hydroxybutyryl-CoA epimerase: KSE_18890.
- 2-Aminoethylphosphonate <=> Phosphonoacetaldehyde. 2-Aminoethylphosphonate + Pyruvate <=> Phosphonoacetaldehyde + L-Alanine (R04152, EC 2.6.1.37). Catalysed by 2-aminoethylphosphonate-pyruvate transaminase: KSE_22700.
- Globoside <=> alpha-D-Galactosyl-(1->4)-beta-D-galactosyl-(1->4)-beta-D-glucosyl-(1<->1)-ceramide. alpha-D-Galactosyl-(1->4)-beta-D-galactosyl-(1->4)-beta-D-glucosyl-(1<->1)-ceramide + N-Acetyl-D-galactosamine <=> Globoside + H2O (R04184, EC 3.2.1.52). Catalysed by hexosaminidase: KSE_01600, KSE_28760.
- alpha-D-Galactosyl-(1->4)-beta-D-galactosyl-(1->4)-beta-D-glucosyl-(1<->1)-ceramide <=> Lactosylceramide. alpha-D-Galactosyl-(1->4)-beta-D-galactosyl-(1->4)-beta-D-glucosyl-(1<->1)-ceramide + H2O <=> D-Galactose + Lactosylceramide (R03618, EC 3.2.1.22). Catalysed by alpha-galactosidase: KSE_06230, KSE_08070, KSE_67070.
- (2S,3S)-3-Hydroxy-2-methylbutanoyl-CoA <=> 2-Methylacetoacetyl-CoA. (2S,3S)-3-Hydroxy-2-methylbutanoyl-CoA + NAD+ <=> 2-Methylacetoacetyl-CoA + NADH + H+ (R04203, EC 1.1.1.35). Catalysed by 3-hydroxyacyl-CoA dehydrogenase / enoyl-CoA hydratase / 3-hydroxybutyryl-CoA epimerase: KSE_18890.
- (2S,3S)-3-Hydroxy-2-methylbutanoyl-CoA <=> 2-Methylbut-2-enoyl-CoA. (2S,3S)-3-Hydroxy-2-methylbutanoyl-CoA <=> 2-Methylbut-2-enoyl-CoA + H2O (R04204, EC 4.2.1.17). Catalysed by enoyl-CoA hydratase: KSE_61760; 3-hydroxyacyl-CoA dehydrogenase / enoyl-CoA hydratase / 3-hydroxybutyryl-CoA epimerase: KSE_18890.
- 2-Methylbut-2-enoyl-CoA <=> (S)-2-Methylbutanoyl-CoA. (S)-2-Methylbutanoyl-CoA + Acceptor <=> 2-Methylbut-2-enoyl-CoA + Reduced acceptor (R03172, EC 1.3.8.5, 1.3.8.7). Catalysed by acyl-CoA dehydrogenase: KSE_16820, KSE_18180; short-chain 2-methylacyl-CoA dehydrogenase: fadE3.
- 2-Hydroxy-2-hydropyrone-4,6-dicarboxylate <=> 2-Pyrone-4,6-dicarboxylate. 2-Hydroxy-2-hydropyrone-4,6-dicarboxylate + NAD+ <=> 2-Pyrone-4,6-dicarboxylate + NADH + H+ (R04278, EC 1.1.1.312). Catalysed by 2-hydroxy-4-carboxymuconate semialdehyde hemiacetal dehydrogenase: pcmB.
- 2-Pyrone-4,6-dicarboxylate <=> (1E)-4-Oxobut-1-ene-1,2,4-tricarboxylate. 2-Pyrone-4,6-dicarboxylate + H2O <=> (1E)-4-Oxobut-1-ene-1,2,4-tricarboxylate (R04277, EC 3.1.1.57). Catalysed by 2-pyrone-4,6-dicarboxylate lactonase: pcmC (KSE_75150).
- 2-Hydroxy-2-hydropyrone-4,6-dicarboxylate <=> 2-Pyrone-4,6-dicarboxylate. 2-Hydroxy-2-hydropyrone-4,6-dicarboxylate + NADP+ <=> 2-Pyrone-4,6-dicarboxylate + NADPH + H+ (R04279, EC 1.1.1.312). Catalysed by 2-hydroxy-4-carboxymuconate semialdehyde hemiacetal dehydrogenase: pcmB.
- O-1-Alk-1-enyl-2-acyl-sn-glycero-3-phosphoethanolamine <=> 1-Alkenyl-2-acylglycerol. O-1-Alk-1-enyl-2-acyl-sn-glycero-3-phosphoethanolamine + H2O <=> 1-Alkenyl-2-acylglycerol + Ethanolamine phosphate (R07381, EC 3.1.4.3). Catalysed by phospholipase C: KSE_27710, KSE_57890.
- 4-Carboxy-4-hydroxy-2-oxoadipate <=> (1E)-4-Oxobut-1-ene-1,2,4-tricarboxylate. 4-Carboxy-4-hydroxy-2-oxoadipate <=> (1E)-4-Oxobut-1-ene-1,2,4-tricarboxylate + H2O (R04478, EC 4.2.1.83). Catalysed by 4-oxalmesaconate hydratase: pcmD (KSE_75170).
- N-Acetyl-D-galactosaminyl-(N-acetylneuraminyl)-D-galactosyl-D-glucosylceramide <=> GM3. N-Acetyl-D-galactosaminyl-(N-acetylneuraminyl)-D-galactosyl-D-glucosylceramide + H2O <=> GM3 + N-Acetyl-D-galactosamine (R04586, EC 3.2.1.52). Catalysed by hexosaminidase: KSE_01600, KSE_28760.
- GM3 <=> Lactosylceramide. Lactosylceramide + N-Acetylneuraminate <=> GM3 + H2O (R03491, EC 3.2.1.18). Catalysed by sialidase-1: KSE_10220.
- Cortolone <=> Tetrahydrocortisone. Cortolone + NAD+ <=> Tetrahydrocortisone + NADH + H+ (R04831, EC 1.1.1.53). Catalysed by 3alpha(or 20beta)-hydroxysteroid dehydrogenase: KSE_72210.
- Cortol <=> Urocortisol. Cortol + NAD+ <=> Urocortisol + NADH + H+ (R04834, EC 1.1.1.53). Catalysed by 3alpha(or 20beta)-hydroxysteroid dehydrogenase: KSE_72210.
- Pregnanediol <=> Pregnanolone. Pregnanediol + NAD+ <=> Pregnanolone + NADH + H+ (R04847, EC 1.1.1.53). Catalysed by 3alpha(or 20beta)-hydroxysteroid dehydrogenase: KSE_72210.
- 3-(3-Hydroxyphenyl)propanoic acid <=> 3-(2,3-Dihydroxyphenyl)propanoate. 3-(3-Hydroxyphenyl)propanoic acid + Oxygen + NADH + H+ <=> 3-(2,3-Dihydroxyphenyl)propanoate + H2O + NAD+ (R06786, EC 1.14.13.127). Catalysed by 3-(3-hydroxy-phenyl)propionate hydroxylase: KSE_53620.
- Phenylpropanoate <=> cis-3-(Carboxy-ethyl)-3,5-cyclo-hexadiene-1,2-diol. Phenylpropanoate + Oxygen + NADH + H+ <=> cis-3-(Carboxy-ethyl)-3,5-cyclo-hexadiene-1,2-diol + NAD+ (R06782, EC 1.14.12.19). Catalysed by 3-phenylpropionate/trans-cinnamate dioxygenase ferredoxin reductase component: KSE_18230; 3-phenylpropionate/trans-cinnamate dioxygenase ferredoxin component: KSE_55630.
- 5-Hydroxyindoleacetaldehyde <=> 5-Hydroxyindoleacetate. 5-Hydroxyindoleacetaldehyde + NAD+ + H2O <=> 5-Hydroxyindoleacetate + H+ + NADH (R04903, EC 1.2.1.3). Catalysed by aldehyde dehydrogenase (NAD+): KSE_20400, KSE_30090.
- 5-Hydroxykynurenamine <=> 4,6-Dihydroxyquinoline. 5-Hydroxykynurenamine + H2O + Oxygen <=> 4,6-Dihydroxyquinoline + Ammonia + Hydrogen peroxide + H2O (R04908, EC 1.4.3.4). Catalysed by monoamine oxidase: KSE_60570, gox.
- 5-Hydroxykynurenamine <=> 5-Hydroxykynurenine. 5-Hydroxykynurenamine + CO2 <=> 5-Hydroxykynurenine (R04909, EC 4.1.1.28). Catalysed by aromatic-L-amino-acid/L-tryptophan decarboxylase: KSE_08450.
- L-Selenocysteine <=> L-Selenocystathionine. O-Phosphorylhomoserine + L-Selenocysteine <=> L-Selenocystathionine + Orthophosphate (R04944, EC 2.5.1.48). Catalysed by cystathionine gamma-synthase: metB.
- L-Selenocystathionine <=> Selenohomocysteine. L-Selenocystathionine + H2O <=> Selenohomocysteine + Ammonia + Pyruvate (R04941, EC 4.4.1.13). Catalysed by cysteine-S-conjugate beta-lyase: KSE_64580.
- Selenohomocysteine <=> L-Selenomethionine. Selenohomocysteine + 5-Methyltetrahydropteroyltri-L-glutamate <=> L-Selenomethionine + Tetrahydropteroyltri-L-glutamate (R09365, EC 2.1.1.13). Catalysed by 5-methyltetrahydrofolate--homocysteine methyltransferase: metH.
- L-Selenomethionine <=> Methaneselenol. L-Selenomethionine + H2O <=> Methaneselenol + Ammonia + 2-Oxobutanoate (R04770, EC 4.4.1.11). Catalysed by methionine-gamma-lyase: KSE_61340.
- L-Selenomethionine <=> Selenomethionyl-tRNA(Met). ATP + L-Selenomethionine + tRNA(Met) <=> AMP + Diphosphate + Selenomethionyl-tRNA(Met) (R04773, EC 6.1.1.10). Catalysed by methionyl-tRNA synthetase: metG3 (KSE_17890), metG1 (KSE_30040), metG2 (KSE_46230).
- L-Selenocysteine <=> L-Selenocystathionine. O-Succinyl-L-homoserine + L-Selenocysteine <=> L-Selenocystathionine + Succinate (R04946, EC 2.5.1.48). Catalysed by cystathionine gamma-synthase: metB.
- GA2 <=> Lactosylceramide. GA2 + H2O <=> Lactosylceramide + N-Acetyl-D-galactosamine (R03492, EC 3.2.1.52). Catalysed by hexosaminidase: KSE_01600, KSE_28760.
- 2',3'-Cyclic GMP <=> Guanosine 3'-phosphate. 2',3'-Cyclic GMP + H2O <=> Guanosine 3'-phosphate (R05135, EC 3.1.4.16). Catalysed by 2',3'-cyclic-nucleotide 2'-phosphodiesterase / 3'-nucleotidase: cpdB.
- Guanosine 3'-phosphate <=> Guanosine. Guanosine 3'-phosphate + H2O <=> Guanosine + Orthophosphate (R02148, EC 3.1.3.6). Catalysed by 2',3'-cyclic-nucleotide 2'-phosphodiesterase / 3'-nucleotidase: cpdB.
- trans-3-Chloroacrylic acid <=> trans-3-Chloroallyl aldehyde. trans-3-Chloroallyl aldehyde + H2O <=> trans-3-Chloroacrylic acid + 2 H+ (R05237, EC 1.2.1.3). Catalysed by aldehyde dehydrogenase (NAD+): KSE_20400, KSE_30090.
- trans-3-Chloroallyl aldehyde <=> trans-3-Chloro-2-propene-1-ol. trans-3-Chloro-2-propene-1-ol + NAD+ <=> trans-3-Chloroallyl aldehyde + NADH + H+ (R05233, EC 1.1.1.1). Catalysed by S-(hydroxymethyl)glutathione dehydrogenase / alcohol dehydrogenase: KSE_01540, KSE_24060; acetaldehyde dehydrogenase / alcohol dehydrogenase: adhE; alcohol dehydrogenase, propanol-preferring: KSE_23240, adh.
- cis-3-Chloroacrylic acid <=> cis-3-Chloroallyl aldehyde. cis-3-Chloroallyl aldehyde + H2O <=> cis-3-Chloroacrylic acid + 2 H+ (R05238, EC 1.2.1.3). Catalysed by aldehyde dehydrogenase (NAD+): KSE_20400, KSE_30090.
- cis-3-Chloroallyl aldehyde <=> cis-3-Chloro-2-propene-1-ol. cis-3-Chloro-2-propene-1-ol + NAD+ <=> cis-3-Chloroallyl aldehyde + NADH + H+ (R05234, EC 1.1.1.1). Catalysed by S-(hydroxymethyl)glutathione dehydrogenase / alcohol dehydrogenase: KSE_01540, KSE_24060; acetaldehyde dehydrogenase / alcohol dehydrogenase: adhE; alcohol dehydrogenase, propanol-preferring: KSE_23240, adh.
- Chloroacetic acid <=> Chloroacetaldehyde. Chloroacetaldehyde + NAD+ + H2O <=> Chloroacetic acid + NADH + H+ (R05286, EC 1.2.1.3). Catalysed by aldehyde dehydrogenase (NAD+): KSE_20400, KSE_30090.
- cis-2-Chloro-4-carboxymethylenebut-2-en-1,4-olide <=> 2-Chloromaleylacetate. cis-2-Chloro-4-carboxymethylenebut-2-en-1,4-olide + H2O <=> 2-Chloromaleylacetate (R05511, EC 3.1.1.45). Catalysed by carboxymethylenebutenolidase: KSE_67990, KSE_71020.
- Cobalt-precorrin 3 <=> Cobalt-precorrin 4. Cobalt-precorrin 3 + S-Adenosyl-L-methionine <=> Cobalt-precorrin 4 + S-Adenosyl-L-homocysteine (R05809, EC 2.1.1.131). Catalysed by precorrin-2 C20-methyltransferase / precorrin-3B C17-methyltransferase: cobIJ.
- L-Allothreonine <=> Glycine. L-Allothreonine <=> Glycine + Acetaldehyde (R06171, EC 4.1.2.48). Catalysed by threonine aldolase: KSE_17040.
- 4-Fluoromuconolactone <=> 2-Maleylacetate. 4-Fluoromuconolactone + H2O <=> 2-Maleylacetate + Hydrofluoric acid (R08121, EC 3.1.1.45). Catalysed by carboxymethylenebutenolidase: KSE_67990, KSE_71020.
- Linamarin <=> Acetone cyanohydrin. Linamarin + H2O <=> Acetone cyanohydrin + beta-D-Glucose (R10040, EC 3.2.1.21). Catalysed by beta-glucosidase: KSE_02360; beta-glucosidase: KSE_07840, KSE_27000, KSE_42550, KSE_57760.
- Biotin sulfoxide <=> Biotin. Biotin sulfoxide + NADPH + H+ <=> Biotin + NADP+ + H2O (R10127, EC 1.-.-.-). Catalysed by biotin/methionine sulfoxide reductase: KSE_06830, KSE_09000.
- (S)-2-Aminobutanoate <=> 2-Oxobutanoate. (S)-2-Aminobutanoate + 2-Oxoglutarate <=> 2-Oxobutanoate + L-Glutamate (R10991, EC 2.6.1.42). Catalysed by branched-chain amino acid aminotransferase: KSE_14640, ilvE2, ilvE1.
- (S)-2-Aminobutanoate <=> gamma-L-Glutamyl-L-2-aminobutyrate. ATP + L-Glutamate + (S)-2-Aminobutanoate <=> ADP + Orthophosphate + gamma-L-Glutamyl-L-2-aminobutyrate (R10993, EC 6.3.2.2). Catalysed by glutamate---cysteine ligase: gshA.
- Bilirubin <=> Biliverdin. Bilirubin + Oxidised coenzyme F420-(gamma-Glu)n <=> Biliverdin + Reduced coenzyme F420-(gamma-Glu)n (R12481, EC 1.3.98.-). Catalysed by F420H(2)-dependent biliverdin reductase: KSE_02150.
- Daidzin <=> Daidzein. Daidzin + H2O <=> Daidzein + beta-D-Glucose (R13051, EC 3.2.1.21). Catalysed by beta-glucosidase: KSE_02360; beta-glucosidase: KSE_07840, KSE_27000, KSE_42550, KSE_57760.
- 2-Aminoethylphosphonate <=> Phosphonoacetaldehyde. 2-Aminoethylphosphonate + Oxygen + H2O <=> Phosphonoacetaldehyde + Ammonia + Hydrogen peroxide (R13389, EC 1.5.3.27). Catalysed by 2-(methylaminoethyl)phosphonate oxidase: KSE_55880.
- Acyl-[acyl-carrier protein] + Malonyl-[acyl-carrier protein] <=> 3-Oxoacyl-[acyl-carrier protein] + CO2 + Acyl-carrier protein (R02768, EC 2.3.1.179). Catalysed by 3-oxoacyl-[acyl-carrier-protein] synthase II: fabF1, fabF2, KSE_42420, fabF7, fabF3, KSE_65120, KSE_65980, KSE_65990, fabF4, KSE_67380.

[Other genes on the map]
- KSE_46390: putative fatty acid desaturase [K00507; EC 1.14.19.1]
- atpB (KSE_50130): putative ATP synthase subunit [K02108]
- atpF2 (KSE_03940): putative ATP synthase subunit [K02109]
- atpF1 (KSE_50150): putative ATP synthase subunit [K02109]
- atpE (KSE_50140): putative ATP synthase subunit [K02110]
- atpA (KSE_50170): putative ATP synthase subunit alpha [K02111; EC 7.1.2.2, 7.2.2.1]
- atpD (KSE_50190): putative ATP synthase subunit beta [K02112; EC 7.1.2.2, 7.2.2.1]
- atpH (KSE_50160): putative ATP synthase subunit delta [K02113]
- atpC (KSE_50200): putative ATP synthase subunit epsilon [K02114]
- atpG (KSE_50180): putative ATP synthase subunit gamma [K02115]
- KSE_68280: hypothetical protein [K02124]
- ctaD (KSE_21950): putative cytochrome c oxidase subunit I [K02274; EC 7.1.1.9]
- ctaC (KSE_21960): putative cytochrome c oxidase subunit II [K02275; EC 7.1.1.9]
- ctaE (KSE_21850): putative cytochrome c oxidase subunit III [K02276; EC 7.1.1.9]
- ftsI (KSE_21290): putative cell division protein FtsI [K03587; EC 3.4.16.4]
- KSE_43340: hypothetical protein [K03885; EC 1.6.5.9]
- KSE_46790: hypothetical protein [K03885; EC 1.6.5.9]
- KSE_68040: putative oxidoreductase [K03885; EC 1.6.5.9]
- qcrC (KSE_21860): putative menaquinol-cytochrome c reductase cytochrome c subunit [K03889; EC 7.1.1.8]
- qcrA (KSE_21870): putative menaquinol-cytochrome c reductase iron-sulfur subunit [K03890; EC 7.1.1.8]
- qcrB (KSE_21880): putative menaquinol-cytochrome c reductase cytochrome b subunit [K03891; EC 7.1.1.8]
- pbpA1 (KSE_39410): putative penicillin-binding protein [K05364]
- pbpA2 (KSE_46160): putative penicillin-binding protein [K05364]
- pbp2 (KSE_26130): putative penicillin-binding protein [K05515; EC 3.4.16.4]
- KSE_01150: putative peptidase S11 family protein [K07258; EC 3.4.16.4]
- KSE_30460: putative peptidase S11 family protein [K07258; EC 3.4.16.4]
- KSE_45430: putative peptidase S11 family protein [K07258; EC 3.4.16.4]
- dac (KSE_22900): putative D-alanyl-D-alanine carboxypeptidase precursor [K07259; EC 3.4.16.4, 3.4.21.-]
- KSE_43780: putative peptidase S13 family protein [K07259; EC 3.4.16.4, 3.4.21.-]
- KSE_17900: putative L-ornithine 5-monooxygenase [K10531; EC 1.14.13.195, 1.14.13.196]
- KSE_30950: putative Rieske iron-sulfur protein [K16937; EC 1.8.5.2]
- KSE_56260: putative acid phosphatase precursor [K21302; EC 3.1.3.64]
- ctaF (KSE_21940): putative cytochrome c oxidase subunit IV [K27109; EC 7.1.1.9]

Name of this pathway: Metabolic pathways - Kitasatospora setae
KEGG pathway ksk01100

[Modules complete in this genome]
- Valine/isoleucine biosynthesis, pyruvate => valine / 2-oxobutanoate => isoleucine (M00019)
- Serine biosynthesis, glycerate-3P => serine (M00020)
- Cysteine biosynthesis, serine => cysteine (M00021)
- Tryptophan biosynthesis, chorismate => tryptophan (M00023)
- GABA (gamma-Aminobutyrate) shunt (M00027)
- Riboflavin biosynthesis, plants and bacteria, GTP => riboflavin/FMN/FAD (M00125)
- C10-C20 isoprenoid biosynthesis, bacteria (M00364)
- C10-C20 isoprenoid biosynthesis, archaea (M00365)
- Histidine biosynthesis, PRPP => histidine (M00026)
- Ornithine biosynthesis, glutamate => ornithine (M00028)
- Methionine degradation (M00035)
- De novo purine biosynthesis, PRPP + glutamine => IMP (M00048)
- Adenine ribonucleotide biosynthesis, IMP => ADP,ATP (M00049)
- Guanine ribonucleotide biosynthesis, IMP => GDP,GTP (M00050)
- Pyrimidine ribonucleotide biosynthesis, UMP => UDP/UTP,CDP/CTP (M00052)
- Polyamine biosynthesis, arginine => ornithine => putrescine (M00134)
- Deoxyribonucleotide biosynthesis, ADP/GDP/CDP/UDP => dATP/dGTP/dCTP/dUTP (M00053)
- beta-Oxidation, acyl-CoA synthesis (M00086)
- GABA biosynthesis, eukaryotes, putrescine => GABA (M00135)
- NADH:quinone oxidoreductase, prokaryotes (M00144)
- Succinate dehydrogenase, prokaryotes (M00149)
- Citrate cycle, first carbon oxidation, oxaloacetate => 2-oxoglutarate (M00010)
- Citrate cycle, second carbon oxidation, 2-oxoglutarate => oxaloacetate (M00011)
- Glycolysis, core module involving three-carbon compounds (M00002)
- Gluconeogenesis, oxaloacetate => fructose-6P (M00003)
- Pentose phosphate pathway (Pentose phosphate cycle) (M00004)
- PRPP biosynthesis, ribose-5P => PRPP (M00005)
- Pentose phosphate pathway, oxidative phase, glucose-6P => ribulose-5P (M00006)
- Glycolysis (Embden-Meyerhof pathway), glucose => pyruvate (M00001)
- NAD biosynthesis, aspartate => quinolinate => NAD (M00115)
- Pantothenate biosynthesis, valine/L-aspartate => pantothenate (M00119)
- Pentose phosphate pathway, non-oxidative phase, fructose-6P => ribose-5P (M00007)
- Citrate cycle (TCA cycle, Krebs cycle) (M00009)
- Proline biosynthesis, glutamate => proline (M00015)
- Lysine biosynthesis, succinyl-DAP pathway, aspartate => lysine (M00016)
- Methionine biosynthesis, aspartate => homoserine => methionine (M00017)
- Threonine biosynthesis, aspartate => homoserine => threonine (M00018)
- Coenzyme A biosynthesis, pantothenate => CoA (M00120)
- Heme biosynthesis, plants and bacteria, glutamate => heme (M00121)
- Cobalamin biosynthesis, cobyrinate a,c-diamide => cobalamin (M00122)
- Biotin biosynthesis, pimeloyl-ACP/CoA => biotin (M00123)
- C5 isoprenoid biosynthesis, non-mevalonate pathway (M00096)
- Assimilatory sulfate reduction, sulfate => H2S (M00176)
- Cytochrome bc1 complex respiratory unit (M00151)
- Cytochrome c oxidase, prokaryotes (M00155)
- UDP-Glc biosynthesis, Glc => UDP-Glc (M00549)
- Glycine cleavage system (M00621)
- Galactose degradation, Leloir pathway, galactose => alpha-D-glucose-1P (M00632)
- UDP-Gal biosynthesis, Gal => UDP-Gal (M00554)
- Isoleucine biosynthesis, threonine => 2-oxobutanoate => isoleucine (M00570)
- F-type ATPase, prokaryotes and chloroplasts (M00157)
- Phosphate acetyltransferase-acetate kinase pathway, acetyl-CoA => acetate (M00579)
- Leucine biosynthesis, 2-oxoisovalerate => 2-oxoisocaproate (M00432)
- CAM (Crassulacean acid metabolism), dark (M00168)
- Pyruvate oxidation, pyruvate => acetyl-CoA (M00307)
- beta-Oxidation (M00087)
- Phosphatidylethanolamine (PE) biosynthesis, PA => PS => PE (M00093)
- Arginine biosynthesis, ornithine => arginine (M00844)
- Siroheme biosynthesis, glutamyl-tRNA => siroheme (M00846)
- dTDP-L-Rha biosynthesis, Glc-1P => dTDP-L-Rha (M00793)
- Lipoic acid biosynthesis, plants and bacteria, octanoyl-ACP => dihydrolipoyl-E2/H (M00881)
- Pyrimidine deoxyribonucleotide biosynthesis, UDP => dTTP (M00938)
- Proline degradation, proline => glutamate (M00970)
- Proline metabolism (M00972)
- Heme biosynthesis, bacteria, glutamyl-tRNA => coproporphyrin III => heme (M00926)
- UDP-GlcNAc biosynthesis, prokaryotes, Fru-6P => UDP-GlcNAc (M00909)
- Pyridoxal phosphate biosynthesis, R5P + glyceraldehyde-3P + glutamine => pyridoxal-P (M00916)
- Menaquinone biosynthesis, futalosine pathway (M00930)
- UDP-MurNAc biosynthesis, Fru-6P => UDP-MurNAc (M00995)
- Ornithine-ammonia cycle (M00978)
- GDP-Man biosynthesis, Fru-6P => GDP-Man (M01000)

[Related pathways]
- Glycolysis / Gluconeogenesis; Citrate cycle (TCA cycle); Pentose phosphate pathway; Pentose and glucuronate interconversions; Fructose and mannose metabolism; Galactose metabolism; Ascorbate and aldarate metabolism; Fatty acid biosynthesis; Fatty acid degradation; Ubiquinone and other terpenoid-quinone biosynthesis; Oxidative phosphorylation; Arginine biosynthesis; Purine metabolism; Pyrimidine metabolism; Alanine, aspartate and glutamate metabolism; Tetracycline biosynthesis; Glycine, serine and threonine metabolism; Monobactam biosynthesis; Cysteine and methionine metabolism; Valine, leucine and isoleucine degradation; Valine, leucine and isoleucine biosynthesis; Lysine biosynthesis; Lysine degradation; Penicillin and cephalosporin biosynthesis; Arginine and proline metabolism; Carbapenem biosynthesis; Histidine metabolism; Tyrosine metabolism; Phenylalanine metabolism; Chlorocyclohexane and chlorobenzene degradation; Benzoate degradation; Fluorobenzoate degradation; Tryptophan metabolism; Phenylalanine, tyrosine and tryptophan biosynthesis; Novobiocin biosynthesis; Phenazine biosynthesis; beta-Alanine metabolism; Taurine and hypotaurine metabolism; Phosphonate and phosphinate metabolism; Selenocompound metabolism; Cyanoamino acid metabolism; D-Amino acid metabolism; Glutathione metabolism; Starch and sucrose metabolism; Other glycan degradation; Other types of O-glycan biosynthesis; Mannose type O-glycan biosynthesis; Amino sugar and nucleotide sugar metabolism; Streptomycin biosynthesis; Polyketide sugar unit biosynthesis; Acarbose and validamycin biosynthesis; O-Antigen nucleotide sugar biosynthesis; O-Antigen repeat unit biosynthesis; Exopolysaccharide biosynthesis; Peptidoglycan biosynthesis; Teichoic acid biosynthesis; Glycerolipid metabolism; Inositol phosphate metabolism; Glycerophospholipid metabolism; alpha-Linolenic acid metabolism; Sphingolipid metabolism; Pyruvate metabolism; Dioxin degradation; Xylene degradation; Toluene degradation; Chloroalkane and chloroalkene degradation; Naphthalene degradation; Aminobenzoate degradation; Glyoxylate and dicarboxylate metabolism; Nitrotoluene degradation; Propanoate metabolism; Styrene degradation; Butanoate metabolism; C5-Branched dibasic acid metabolism; One carbon pool by folate; Methane metabolism; Carbon fixation by Calvin cycle; Other carbon fixation pathways; Thiamine metabolism; Riboflavin metabolism; Vitamin B6 metabolism; Nicotinate and nicotinamide metabolism; Pantothenate and CoA biosynthesis; Biotin metabolism; Lipoic acid metabolism; Folate biosynthesis; Atrazine degradation; Porphyrin metabolism; Terpenoid backbone biosynthesis; Carotenoid biosynthesis; Pinene, camphor and geraniol degradation; Sesquiterpenoid and triterpenoid biosynthesis; Nitrogen metabolism; Sulfur metabolism; Caprolactam degradation; Degradation of flavonoids; Biosynthesis of various antibiotics; Biosynthesis of various plant secondary metabolites; Biosynthesis of unsaturated fatty acids; Biosynthesis of ansamycins; Biosynthesis of vancomycin group antibiotics; Biosynthesis of type II polyketide backbone; Biosynthesis of type II polyketide products; Biosynthesis of enediyne antibiotics
